AGORA 1.03 Lactobacillus fermentum ATCC 14931: Phenylalanine metabolism
Organism: Lactobacillus fermentum ATCC 14931
7 reactions and 7 genes.

1. L-arogenate:2-oxoglutarate aminotransferase (LARGNAT)
   L-Arogenate + Oxaloacetate ⇌ L-aspartate(1-) + Prephenate  (cytosol)
   Genes: 525325.3.peg.499 or 525325.3.peg.626 or 525325.3.peg.687

2. prephenate dehydratase (PPNDH), EC 4.2.1.51, 4.2.1.91
   H+ + Prephenate → CO2 + H2O + keto-phenylpyruvate  (cytosol)
   Genes: 525325.3.peg.1241

3. Phenylalanine Transaminase (PHETA1), EC 2.6.1.1, 2.6.1.5, 2.6.1.57
   2-Oxoglutarate + L-phenylalanine ⇌ L-glutamate(1-) + keto-phenylpyruvate  (cytosol)
   Genes: 525325.3.peg.499

4. shikimate kinase (SHKK), EC 2.7.1.71
   ATP + Shikimate → ADP + H+ + Shikimate 5-phosphate  (cytosol)
   Genes: 525325.3.peg.1246

5. 3-phosphoshikimate 1-carboxyvinyltransferase (PSCVT), EC 2.5.1.19
   Phosphoenolpyruvate + Shikimate 5-phosphate ⇌ 5-O-(1-Carboxyvinyl)-3-phosphoshikimate + phosphate  (cytosol)
   Genes: 525325.3.peg.1244

6. chorismate synthase (CHORS), EC 4.2.3.5
   5-O-(1-Carboxyvinyl)-3-phosphoshikimate → chorismate + phosphate  (cytosol)
   Genes: 525325.3.peg.1242

7. chorismate mutase (CHORM), EC 5.4.99.5
   chorismate → Prephenate  (cytosol)
   Genes: 525325.3.peg.1241